One subsystem of Genome-scale model of Yarrowia lipolytica W29 (yhong075-sketch/iyali26_gem), a genome-scale metabolic model of Yarrowia lipolytica: 7 reactions and 11 genes.

1. deoxyhypusine synthase, cytosolic/mitochondrial, EC 1.5.99.6, 2.5.1.46
   H2O [cytoplasm] + spermidine [cytoplasm] + ubiquinone-9 [mitochondria] → 4-aminobutanal [cytoplasm] + trimethylenediamine [cytoplasm] + ubiquinol-9 [mitochondria]
   Genes: COBRAProtein270

2. primary-amine oxidase, EC 1.4.3.-
   H2O + oxygen + trimethylenediamine + H+_p+1 → ammonium + 3-aminopropanal + hydrogen peroxide  (cytoplasm)
   Genes: YALI1_C25512g or YALI1_C31510g

3. aldehyde dehydrogenase (3-aminopropanal, NAD), EC 1.2.1.3, 1.2.1.-, 1.2.1.19, 1.2.1.5
   H2O + NAD + 3-aminopropanal → NADH + beta-alanine + H+_p+1  (cytoplasm)
   Genes: YALI1_C04093g or YALI1_D10197g or COBRAProtein147 or YALI1_F06858g

4. 3-aminopropanal:NAD+ oxidoreductase, EC 1.2.1.-, 1.2.1.19, 1.2.1.3, 1.2.1.5
   H2O + NAD + 3-aminopropanal → NADH + beta-alanine + H+_p+1  (cytoplasm)
   Genes: YALI1_D10197g or YALI1_F06858g or YALI1_B02194g or YALI1_C04093g or COBRAProtein147 or YALI1_F31215g

5. 3-aminopropanal:NAD+ oxidoreductase, EC 1.2.1.-, 1.2.1.19, 1.2.1.3, 1.2.1.5
   H2O + NAD + 3-aminopropanal → NADH + beta-alanine + H+_p+1  (cytoplasm)
   Genes: YALI1_B02194g or YALI1_C04093g or COBRAProtein147 or YALI1_F31215g

6. L-aspartate 1-carboxy-lyase (beta-alanine-forming), EC 4.1.1.15
   L-aspartate → CO2 + beta-alanine  (cytoplasm)
   Genes: YALI1_F11827g or YALI1_C23902g

7. Spermidine:(acceptor) oxidoreductase, EC 2.5.1.46
   H2O + oxygen + spermidine → hydrogen peroxide + trimethylenediamine + 4-Aminobutyraldehyde  (cytoplasm)
   Genes: COBRAProtein270

Subsystem: beta-Alanine metabolism